sbicolor_plastidial_model_noOrganellar (samseaver/omic_amn_mm): cis-vaccenate biosynthesis
Organism: an organism or community that the file does not name
3 reactions and 8 genes.
The model file names no subsystems; reactions are grouped by the subsystem or pathway that their identifiers have in BiGG, VMH, KEGG or MetaCyc, so a group may be only a fragment of its pathway.

reaction | equation | compartment | EC | gene rule | PMID
rxn28487_d0: RXN-9555 | Cis-vaccenoyl-ACPs + H2O <-> (11Z)-octadec-11-enoate + H+ + ACP | d0 | 3.1.2.14 | Sobic.010G033300 or Sobic.002G256900 or Sobic.010G180400 or Sobic.002G256800 or Sobic.004G088100 | -
rxn17469_d0: (Z)-hexadec-11-enoyl-[acyl-carrier protein]:malonyl-[acyl-carrier protein] C-acyltransferase (decarboxylating) | 3-oxo-cis-vaccenoyl-ACPs + CO2 + ACP -> O-(S-9Z-hexadecenoylpantetheine-4'-phosphoryl)-L-serine residue + Malonyl-acyl-carrierprotein- | d0 | 2.3.1.179 | Sobic.010G073500 | -
rxn37651_d0: 1.3.1.9-RXN | NAD + Cis-vaccenoyl-ACPs <-> NADH + H+ + a ( 2-trans-11-cis)-octadeca-2,11-dienoyl-[acyl-carrier protein] | d0 | 1.3.1.9 | Sobic.007G112100 or Sobic.002G151000 | -

Genes: Sobic.010G073500, Sobic.010G033300, Sobic.002G256900, Sobic.010G180400, Sobic.002G256800, Sobic.004G088100, Sobic.007G112100, Sobic.002G151000